One subsystem of Gut microbiome atlas model msp_0171, a genome-scale metabolic model of Blautia hansenii (metagenomic species pangenome msp_0171): 11 reactions.
The model file names no subsystems; reactions are grouped by the subsystem or pathway that their identifiers have in BiGG, VMH, KEGG or MetaCyc, so a group may be only a fragment of its pathway.

1. L-Tyrosine:2-oxoglutarate aminotransferase, EC 2.6.1.1, 2.6.1.1, 2.6.1.9, 2.6.1.5, 2.6.1.57, 2.6.1.9
   2-Oxoglutarate + L-Tyrosine <=> L-Glutamate + p-hydroxyphenylpyruvate  (cytosol)

2. Chorismate hydroxymutase, EC 5.4.4.2, 5.4.99.6
   Chorismate <=> Isochorismate  (cytosol)

3. 2-succinyl-5-enolpyruvyl-6-hydroxy-3-cyclohexene-1-carboxylate, EC 2.2.1.9
   2-Oxoglutarate + H+ + Isochorismate => CO2 + 2-Succinyl-5-enolpyruvyl-6-hydroxy-3-cyclohexene-1-carboxylate  (cytosol)

4. 2-octaprenyl-6-hydroxyphenol methylase, EC 2.1.1.64
   S-Adenosyl-L-methionine + 2-Octaprenyl-6-hydroxyphenol => S-Adenosyl-homocysteine + H+ + 2-Octaprenyl-6-methoxyphenol  (cytosol)

5. 3-demethylubiquinone-9 3-o-methyltransferase, EC 2.1.1.64
   S-Adenosyl-L-methionine + 2-Octaprenyl-3-methyl-5-hydroxy-6-methoxy-1,4-benzoquinone <=> S-Adenosyl-homocysteine + Ubiquinone-8  (cytosol)

6. S-adenosyl-L-methionine:3-polyprenylcatechol 1-O-methyltransferase, EC 2.1.1.-
   S-Adenosyl-L-methionine + 3-Polyprenylcatechol <=> S-Adenosyl-homocysteine + 2-Polyprenyl-6-methoxyphenol  (cytosol)

7. rxn03397, EC 2.1.1.-
   S-Adenosyl-L-methionine + 2-Octaprenyl-6-methoxy-1,4-benzoquinone => S-Adenosyl-homocysteine + H+ + 2-Octaprenyl-3-methyl-6-methoxy-1,4-benzoquinone  (cytosol)

8. rxn04674, EC 2.1.1.-
   S-Adenosyl-L-methionine + Demethylphylloquinone => S-Adenosyl-homocysteine + H+ + Vitamin K1  (cytosol)

9. S-adenosyl-L-methionine:gamma-tocopherol 5-O-methyltransferase, EC 2.1.1.95
   S-Adenosyl-L-methionine + gamma-Tocopherol => S-Adenosyl-homocysteine + H+ + Vitamin E  (cytosol)

10. s-adenosylmethione:2-demethylmenaquinol methyltransferase, EC 2.1.1.-
   S-Adenosyl-L-methionine + H+ + 2dmmq7 => S-Adenosyl-homocysteine + mql7  (cytosol)

11. rxn07335, EC 2.1.1.95
   S-Adenosyl-L-methionine + delta-Tocopherol => S-Adenosyl-homocysteine + H+ + beta-Tocopherol  (cytosol)

Subsystem: Ubiquinone and other terpenoid-quinone biosynthesis